LF_bin_7_pep (JianfengLiu1/Biohydrogen_GEMs_iMeta): Butanoate metabolism
Organism: an organism or community that the file does not name
8 reactions and 8 genes.
The model file names no subsystems; reactions are grouped by the subsystem or pathway that their identifiers have in BiGG, VMH, KEGG or MetaCyc, so a group may be only a fragment of its pathway.

- Acetaldehyde + Acetyl-CoA + H+ + Nicotinamide adenine dinucleotide - reduced <=> S-acetoin + Coenzyme A + Nicotinamide adenine dinucleotide in the cytosol. AAAN, encoded by LF_bin_7_GM001194.
- Diacetyl + Nicotinamide adenine dinucleotide - reduced + H+ => R Acetoin + Nicotinamide adenine dinucleotide in the cytosol. ACTD_1, encoded by LF_bin_7_GM001273.
- ATP + Butyrate (n-C4:0) <=> ADP + Butanoyl phosphate in the cytosol. Butyrate kinase (EC 2.7.2.7), encoded by LF_bin_7_GM000339 or LF_bin_7_GM000340.
- Butanoyl-CoA + Phosphate <=> Butanoyl phosphate + Coenzyme A in the cytosol. Phosphate butyryltransferase (EC 2.3.1.19), encoded by LF_bin_7_GM001073 or LF_bin_7_GM001074 or LF_bin_7_GM001429.
- Acetoacetyl-CoA + H+ + Nicotinamide adenine dinucleotide phosphate - reduced <=> (S)-3-Hydroxybutanoyl-CoA + Nicotinamide adenine dinucleotide phosphate in the cytosol. 3-Hydroxybutanoyl-CoA:NADP+ oxidoreductase (EC 1.1.1.157, 1.1.1.35), no gene assigned.
- CO2 + H2O <=> H+ + Bicarbonate in the cytosol. HCO3 equilibration reaction (EC 4.2.1.1), spontaneous (no gene).
- Diacetyl + Nicotinamide adenine dinucleotide - reduced + H+ => S-acetoin + Nicotinamide adenine dinucleotide in the cytosol. SAOR, encoded by LF_bin_7_GM001273.
- Crotonoyl-CoA + H+ + Nicotinamide adenine dinucleotide phosphate - reduced => Butanoyl-CoA + Nicotinamide adenine dinucleotide phosphate in the cytosol. T2ECR, encoded by LF_bin_7_GM001142.

Genes: LF_bin_7_GM001194, LF_bin_7_GM001273, LF_bin_7_GM000339, LF_bin_7_GM000340, LF_bin_7_GM001073, LF_bin_7_GM001074, LF_bin_7_GM001429, LF_bin_7_GM001142